PHAs Metabolism in Clostridium viride DSM 6836
Subsystem of EMBL GEMs Clostridium viride DSM 6836, a genome-scale metabolic model of Clostridium viride DSM 6836. It holds 4 reactions.
The model file names no subsystems; reactions are grouped by the subsystem or pathway that their identifiers have in BiGG, VMH, KEGG or MetaCyc, so a group may be only a fragment of its pathway.

1. 3 Hydroxyacyl ACPCoA Transacylase
   (R)-3-Hydroxydecanoyl-[acyl-carrier protein] + CoA ⇌ Acyl carrier protein + (R)-Hydroxydecanoyl-CoA  (cytosol)

2. 3 Hydroxyacyl ACPCoA Transacylase
   (R)-3-Hydroxyoctanoyl-[acyl-carrier protein] + CoA ⇌ Acyl carrier protein + (R)-Hydroxyoctanoyl-CoA  (cytosol)

3. 3R  3 Hydroxyacyl CoANADP oxidoreductase, EC 1.1.1.36
   3-Oxooctanoyl-CoA + H+ + NADPH ⇌ NADP+ + (R)-Hydroxyoctanoyl-CoA  (cytosol)

4. 3R  3 Hydroxyacyl CoANADP oxidoreductase, EC 1.1.1.36
   3-Oxodecanoyl-CoA + H+ + NADPH ⇌ NADP+ + (R)-Hydroxydecanoyl-CoA  (cytosol)